A KEGG organism pathway
Organism: Pseudosulfitobacter pseudonitzschiae (Prokaryotes > Bacteria > Alphaproteobacteria > Pseudosulfitobacter)
The steps and any description are KEGG's general ones. This genome's genes are matched to them by orthology.

## Reactions
- Sulfate => Adenylyl sulfate. ATP + Sulfate <=> Diphosphate + Adenylyl sulfate (R00529, EC 2.7.7.4). Catalysed by sulfate adenylyltransferase: sat_cysC (SULPSESMR1_02388).
- 3'-Phosphoadenylyl sulfate => Sulfite. Thioredoxin + 3'-Phosphoadenylyl sulfate <=> Thioredoxin disulfide + Sulfite + Adenosine 3',5'-bisphosphate (R02021, EC 1.8.4.8). Catalysed by phosphoadenosine phosphosulfate reductase: cysH (SULPSESMR1_01157).
- Sulfite => Hydrogen sulfide. Hydrogen sulfide + 3 NADP+ + 3 H2O <=> Sulfite + 3 NADPH + 3 H+ (R00858, EC 1.8.1.2). Catalysed by sulfite reductase (NADPH) hemoprotein beta-component: sir (SULPSESMR1_01158).
- Hydrogen sulfide => L-Cysteine. O-Acetyl-L-serine + Hydrogen sulfide <=> L-Cysteine + Acetate (R00897, EC 2.5.1.47). Catalysed by cysteine synthase: cysK (SULPSESMR1_01445).
- Links S,S-Dimethyl-beta-propiothetin and Acrylic acid + Dimethyl sulfide. S,S-Dimethyl-beta-propiothetin <=> Dimethyl sulfide + Acrylic acid (R02574, EC 4.4.1.3). Catalysed by dimethylpropiothetin dethiomethylase: dddL (SULPSESMR1_02634).

The pathway described above: Sulfur cycle - Pseudosulfitobacter pseudonitzschiae
KEGG pathway spse01320
Class: Pathway map

## Modules complete in this genome
- Cysteine biosynthesis, serine => cysteine (M00021)
